Organism: Homo sapiens
Category: Metabolic

## Description
A triglyceride (TG, triacylglycerol, TAG, or triacylglyceride) is an ester derived from glycerol and three fatty acids. Triglycerides are the main constituents of body fat in humans and other animals, as well as vegetable fat. They are also present in the blood to enable the bidirectional transference of adipose fat and blood glucose from the liver, and are a major component of human skin oils. (Wikipedia) De novo biosynthesis of triglycerides is also known as the phosphatidic acid pathway, and it is mainly associated with the liver and adipose tissue. All membrane-localized enzymes are coloured dark green in the image. First, dihydroxyacetone phosphate (or glycerone phosphate) from glycolysis is used by the cytosolic enzyme glycerol-3-phosphate dehydrogenase [NAD(+)] to synthesize sn-glycerol 3-phosphate. Second, the mitochondrial outer membrane enzyme glycerol-3-phosphate acyltransferase esterifies an acyl-group to the sn-1 position of sn-glycerol 3-phosphate to form 1-acyl-sn-glycerol 3-phosphate (lysophosphatidic acid or LPA). The next three steps are localized to the endoplasmic reticulum membrane. The enzyme 1-acyl-sn-glycerol-3-phosphate acyltransferase converts LPA into phosphatidic acid (1,2-diacyl-sn-glycerol 3-phosphate) by esterifying an acyl-group to the sn-2 position of the glycerol backbone. Next, magnesium-dependent phosphatidate phosphatase catalyzes the conversion of phosphatidic acid into diacylglycerol. Last, the enzyme diacylglycerol O-acyltransferase synthesizes triacylglycerol from diacylglycerol and a fatty acyl-CoA.

## Steps
1. NADH + Dihydroxyacetone phosphate + Hydrogen Ion => NAD + Glycerol 3-phosphate; enzyme: Glycerol-3-phosphate dehydrogenase [NAD(+)], cytoplasmic (GPD1)
2. Stearoyl-CoA + Glycerol 3-phosphate => Coenzyme A + LPA(18:0/0:0); enzyme: Glycerol-3-phosphate acyltransferase 1, mitochondrial (GPAM)
3. LPA(18:0/0:0) + Gondoyl-CoA => Coenzyme A + PA(18:0/20:1(11Z)); enzyme: 1-acyl-sn-glycerol-3-phosphate acyltransferase alpha (AGPAT1)
4. Water + PA(18:0/20:1(11Z)) => Phosphate + DG(18:0/20:1(11Z)/0:0); enzyme: Phosphatidate phosphatase LPIN1 (LPIN1)
5. Docosadienoyl-CoA + DG(18:0/20:1(11Z)/0:0) => Coenzyme A + TG(18:0/20:1(11Z)/22:2(13Z,16Z)); enzyme: Diacylglycerol O-acyltransferase 1 (DGAT1)

## Linked pathways
Glycolysis via Dihydroxyacetone phosphate

## Proteins
Glycerol-3-phosphate acyltransferase 1, mitochondrial (GPAM, Q9HCL2); Glycerol-3-phosphate dehydrogenase [NAD(+)], cytoplasmic (GPD1, P21695); 1-acyl-sn-glycerol-3-phosphate acyltransferase alpha (AGPAT1, Q99943); Diacylglycerol O-acyltransferase 1 (DGAT1, O75907); Phosphatidate phosphatase LPIN1 (LPIN1, Q14693)

## Metabolites
Coenzyme A; DG(18:0/20:1(11Z)/0:0); Dihydroxyacetone phosphate; Docosadienoyl-CoA; Glycerol 3-phosphate; Gondoyl-CoA; Hydrogen Ion; LPA(18:0/0:0); NAD; NADH; PA(18:0/20:1(11Z)); Phosphate; Stearoyl-CoA; TG(18:0/20:1(11Z)/22:2(13Z,16Z)); Water

## References
PMID 18238778, PMID 21873652, PMID 16214399, PMID 8944226, PMID 24549054, PMID 7772607, PMID 14702039, PMID 17974005

Pathway: De Novo Triacylglycerol Biosynthesis TG(18:0/20:1(11Z)/22:2(13Z,16Z)) (SMP0018499, PW019374)